One subsystem of KBase model GCF_001719165.1, a genome-scale metabolic model of Erythrobacter litoralis: 5 reactions and 4 genes.
The model file names no subsystems; reactions are grouped by the subsystem or pathway that their identifiers have in BiGG, VMH, KEGG or MetaCyc, so a group may be only a fragment of its pathway.

- ATP + Toxopyrimidine <-> ADP + H+ + 4-Amino-5-phosphomethyl-2-methylpyrimidine in the cytosol. ATP:4-amino-5-hydroxymethyl-2-methylpyrimidine 5-phosphotransferase (EC 2.7.1.49), encoded by Ga0102493_RS02915.
- ATP + H+ + 4-Amino-5-phosphomethyl-2-methylpyrimidine <-> ADP + 4-Amino-2-methyl-5-diphosphomethylpyrimidine in the cytosol. ATP:4-amino-2-methyl-5-phosphomethylpyrimidine phosphotransferase (EC 2.7.4.7), encoded by Ga0102493_RS02915.
- 4-Methyl-5--2-phosphoethyl-thiazole + 4-Amino-2-methyl-5-diphosphomethylpyrimidine <-> PPi + Thiamine phosphate in the cytosol. 2-methyl-4-amino-5-hydroxymethylpyrimidine-diphosphate:4-methyl-5-(2-phosphoethyl)-thiazole 2-methyl-4-aminopyridine-5-methenyltransferase (EC 2.5.1.3), encoded by Ga0102493_RS08690.
- ATP + H+ + Thiamine phosphate <-> ADP + TPP in the cytosol. ATP:thiamin-phosphate phosphotransferase (EC 2.7.4.16), encoded by Ga0102493_RS10710.
- Pyruvate + H+ + Glyceraldehyde3-phosphate -> CO2 + 1-deoxy-D-xylulose5-phosphate in the cytosol. 1-Deoxy-D-xylulose-5-phosphate pyruvate-lyase (carboxylating) (EC 2.2.1.7), encoded by Ga0102493_RS15040.

Subsystem: Thiamine metabolism